One subsystem of genome-scale metabolic model for Pseudomonas aeruginosa PAO1 (medeirosfilho1/Integration-paeruginosa), a genome-scale metabolic model of Pseudomonas aeruginosa PAO1: 87 reactions and 54 genes (part 11 of 17).

(continued) or (PA1737 and PA2815 and PA3426 and PA3454) or (PA1737 and PA2815 and PA3454) and PA4330 or (PA1737 and PA2815 and PA3454) and PA5188 or (PA1737 and PA2841 and PA2940 and PA4435) or (PA1737 and PA2841 and PA2940 and PA4994) or (PA1737 and PA2841 and foaB [PA3013] and PA4435) or (PA1737 and PA2841 and foaB [PA3013] and PA4994) or (PA1737 and PA2841 and PA3454 and PA4435) or (PA1737 and PA2841 and PA3454 and PA4994) or PA1737 and (PA2940 and faoA [PA3014] and PA4435) or PA1737 and (PA2940 and faoA [PA3014] and PA4994) or (PA1737 and PA2940 and PA3426 and PA4435) or (PA1737 and PA2940 and PA3426 and PA4994) or (PA1737 and PA2940 and PA4330 and PA4435) or (PA1737 and PA2940 and PA4330 and PA4994) or (PA1737 and PA2940 and PA4435) and PA5188 or (PA1737 and PA2940 and PA4994) and PA5188 or PA1737 and (foaB [PA3013] and faoA [PA3014] and PA4435) or PA1737 and (foaB [PA3013] and faoA [PA3014] and PA4994) or (PA1737 and foaB [PA3013] and PA3426 and PA4435) or (PA1737 and foaB [PA3013] and PA3426 and PA4994) or (PA1737 and foaB [PA3013] and PA4330 and PA4435) or (PA1737 and foaB [PA3013] and PA4330 and PA4994) or (PA1737 and foaB [PA3013] and PA4435) and PA5188 or (PA1737 and foaB [PA3013] and PA4994) and PA5188 or PA1737 and (faoA [PA3014] and PA3454 and PA4435) or PA1737 and (faoA [PA3014] and PA3454 and PA4994) or (PA1737 and PA3426 and PA3454 and PA4435) or (PA1737 and PA3426 and PA3454 and PA4994) or (PA1737 and PA3454 and PA4330 and PA4435) or (PA1737 and PA3454 and PA4330 and PA4994) or (PA1737 and PA3454 and PA4435) and PA5188 or (PA1737 and PA3454 and PA4994) and PA5188 or PA1748 and (PA2550 and PA2940 and faoA [PA3014]) or (PA1748 and PA2550 and PA2940 and PA5188) or PA1748 and (PA2550 and foaB [PA3013] and faoA [PA3014]) or (PA1748 and PA2550 and foaB [PA3013] and PA5188) or PA1748 and (PA2550 and faoA [PA3014] and PA3454) or (PA1748 and PA2550 and PA3454 and PA5188) or PA1748 and (PA2815 and PA2940 and faoA [PA3014]) or (PA1748 and PA2815 and PA2940 and PA5188) or PA1748 and (PA2815 and foaB [PA3013] and faoA [PA3014]) or (PA1748 and PA2815 and foaB [PA3013] and PA5188) or PA1748 and (PA2815 and faoA [PA3014] and PA3454) or (PA1748 and PA2815 and PA3454 and PA5188) or PA1748 and (PA2940 and faoA [PA3014] and PA4435) or PA1748 and (PA2940 and faoA [PA3014] and PA4994) or (PA1748 and PA2940 and PA4435 and PA5188) or (PA1748 and PA2940 and PA4994 and PA5188) or PA1748 and (foaB [PA3013] and faoA [PA3014] and PA4435) or PA1748 and (foaB [PA3013] and faoA [PA3014] and PA4994) or (PA1748 and foaB [PA3013] and PA4435 and PA5188) or (PA1748 and foaB [PA3013] and PA4994 and PA5188) or PA1748 and (faoA [PA3014] and PA3454 and PA4435) or PA1748 and (faoA [PA3014] and PA3454 and PA4994) or (PA1748 and PA3454 and PA4435 and PA5188) or (PA1748 and PA3454 and PA4994 and PA5188) or PA1821 and (PA2550 and PA2940 and faoA [PA3014]) or (PA1821 and PA2550 and PA2940 and PA5188) or PA1821 and (PA2550 and foaB [PA3013] and faoA [PA3014]) or (PA1821 and PA2550 and foaB [PA3013] and PA5188) or PA1821 and (PA2550 and faoA [PA3014] and PA3454) or (PA1821 and PA2550 and PA3454 and PA5188) or PA1821 and (PA2815 and PA2940 and faoA [PA3014]) or (PA1821 and PA2815 and PA2940 and PA5188) or PA1821 and (PA2815 and foaB [PA3013] and faoA [PA3014]) or (PA1821 and PA2815 and foaB [PA3013] and PA5188) or PA1821 and (PA2815 and faoA [PA3014] and PA3454) or (PA1821 and PA2815 and PA3454 and PA5188) or PA1821 and (PA2940 and faoA [PA3014] and PA4435) or PA1821 and (PA2940 and faoA [PA3014] and PA4994) or (PA1821 and PA2940 and PA4435 and PA5188) or (PA1821 and PA2940 and PA4994 and PA5188) or PA1821 and (foaB [PA3013] and faoA [PA3014] and PA4435) or PA1821 and (foaB [PA3013] and faoA [PA3014] and PA4994) or (PA1821 and foaB [PA3013] and PA4435 and PA5188) or (PA1821 and foaB [PA3013] and PA4994 and PA5188) or PA1821 and (faoA [PA3014] and PA3454 and PA4435) or PA1821 and (faoA [PA3014] and PA3454 and PA4994) or (PA1821 and PA3454 and PA4435 and PA5188) or (PA1821 and PA3454 and PA4994 and PA5188) or (PA2550 and PA2767 and PA2940 and faoA [PA3014]) or (PA2550 and PA2767 and PA2940 and PA5188) or (PA2550 and PA2767 and foaB [PA3013] and faoA [PA3014]) or (PA2550 and PA2767 and foaB [PA3013] and PA5188) or (PA2550 and PA2767 and faoA [PA3014] and PA3454) or (PA2550 and PA2767 and PA3454 and PA5188) or (PA2550 and PA2841 and PA2940 and faoA [PA3014]) or (PA2550 and PA2841 and PA2940 and PA5188) or (PA2550 and PA2841 and foaB [PA3013] and faoA [PA3014]) or (PA2550 and PA2841 and foaB [PA3013] and PA5188) or (PA2550 and PA2841 and faoA [PA3014] and PA3454) or (PA2550 and PA2841 and PA3454 and PA5188) or (PA2550 and PA2940 and faoA [PA3014]) and PA3426 or (PA2550 and PA2940 and faoA [PA3014]) and PA4330 or (PA2550 and PA2940 and faoA [PA3014]) and PA5188 or (PA2550 and PA2940 and PA3426 and PA5188) or (PA2550 and PA2940 and PA4330 and PA5188) or (PA2550 and foaB [PA3013] and faoA [PA3014]) and PA3426 or (PA2550 and foaB [PA3013] and faoA [PA3014]) and PA4330 or (PA2550 and foaB [PA3013] and faoA [PA3014]) and PA5188 or (PA2550 and foaB [PA3013] and PA3426 and PA5188) or (PA2550 and foaB [PA3013] and PA4330 and PA5188) or (PA2550 and faoA [PA3014] and PA3426 and PA3454) or (PA2550 and faoA [PA3014] and PA3454) and PA4330 or (PA2550 and faoA [PA3014] and PA3454) and PA5188 or (PA2550 and PA3426 and PA3454 and PA5188) or (PA2550 and PA3454 and PA4330 and PA5188) or PA2767 and (PA2815 and PA2940 and faoA [PA3014]) or (PA2767 and PA2815 and PA2940 and PA5188) or PA2767 and (PA2815 and foaB [PA3013] and faoA [PA3014]) or (PA2767 and PA2815 and foaB [PA3013] and PA5188) or PA2767 and (PA2815 and faoA [PA3014] and PA3454) or (PA2767 and PA2815 and PA3454 and PA5188) or PA2767 and (PA2940 and faoA [PA3014] and PA4435) or PA2767 and (PA2940 and faoA [PA3014] and PA4994) or (PA2767 and PA2940 and PA4435 and PA5188) or (PA2767 and PA2940 and PA4994 and PA5188) or PA2767 and (foaB [PA3013] and faoA [PA3014] and PA4435) or PA2767 and (foaB [PA3013] and faoA [PA3014] and PA4994) or (PA2767 and foaB [PA3013] and PA4435 and PA5188) or (PA2767 and foaB [PA3013] and PA4994 and PA5188) or PA2767 and (faoA [PA3014] and PA3454 and PA4435) or PA2767 and (faoA [PA3014] and PA3454 and PA4994) or (PA2767 and PA3454 and PA4435 and PA5188) or (PA2767 and PA3454 and PA4994 and PA5188) or (PA2815 and PA2841 and PA2940 and faoA [PA3014]) or (PA2815 and PA2841 and PA2940 and PA5188) or (PA2815 and PA2841 and foaB [PA3013] and faoA [PA3014]) or (PA2815 and PA2841 and foaB [PA3013] and PA5188) or (PA2815 and PA2841 and faoA [PA3014] and PA3454) or (PA2815 and PA2841 and PA3454 and PA5188) or (PA2815 and PA2940 and faoA [PA3014]) and PA3426 or (PA2815 and PA2940 and faoA [PA3014]) and PA4330 or (PA2815 and PA2940 and faoA [PA3014]) and PA5188 or (PA2815 and PA2940 and PA3426 and PA5188) or (PA2815 and PA2940 and PA4330 and PA5188) or (PA2815 and foaB [PA3013] and faoA [PA3014]) and PA3426 or (PA2815 and foaB [PA3013] and faoA [PA3014]) and PA4330 or (PA2815 and foaB [PA3013] and faoA [PA3014]) and PA5188 or (PA2815 and foaB [PA3013] and PA3426 and PA5188) or (PA2815 and foaB [PA3013] and PA4330 and PA5188) or (PA2815 and faoA [PA3014] and PA3426 and PA3454) or (PA2815 and faoA [PA3014] and PA3454) and PA4330 or (PA2815 and faoA [PA3014] and PA3454) and PA5188 or (PA2815 and PA3426 and PA3454 and PA5188) or (PA2815 and PA3454 and PA4330 and PA5188) or PA2841 and (PA2940 and faoA [PA3014] and PA4435) or PA2841 and (PA2940 and faoA [PA3014] and PA4994) or (PA2841 and PA2940 and PA4435 and PA5188) or (PA2841 and PA2940 and PA4994 and PA5188) or PA2841 and (foaB [PA3013] and faoA [PA3014] and PA4435) or PA2841 and (foaB [PA3013] and faoA [PA3014] and PA4994) or (PA2841 and foaB [PA3013] and PA4435 and PA5188) or (PA2841 and foaB [PA3013] and PA4994 and PA5188) or PA2841 and (faoA [PA3014] and PA3454 and PA4435) or PA2841 and (faoA [PA3014] and PA3454 and PA4994) or (PA2841 and PA3454 and PA4435 and PA5188) or (PA2841 and PA3454 and PA4994 and PA5188) or (PA2940 and faoA [PA3014] and PA3426 and PA4435) or (PA2940 and faoA [PA3014] and PA3426 and PA4994) or (PA2940 and faoA [PA3014] and PA4330 and PA4435) or (PA2940 and faoA [PA3014] and PA4330 and PA4994) or (PA2940 and faoA [PA3014] and PA4435) and PA5188 or (PA2940 and faoA [PA3014] and PA4994) and PA5188 or (PA2940 and PA3426 and PA4435 and PA5188) or (PA2940 and PA3426 and PA4994 and PA5188) or (PA2940 and PA4330 and PA4435 and PA5188) or (PA2940 and PA4330 and PA4994 and PA5188) or (foaB [PA3013] and faoA [PA3014] and PA3426 and PA4435) or (foaB [PA3013] and faoA [PA3014] and PA3426 and PA4994) or (foaB [PA3013] and faoA [PA3014] and PA4330 and PA4435) or (foaB [PA3013] and faoA [PA3014] and PA4330 and PA4994) or (foaB [PA3013] and faoA [PA3014] and PA4435) and PA5188 or (foaB [PA3013] and faoA [PA3014] and PA4994) and PA5188 or (foaB [PA3013] and PA3426 and PA4435 and PA5188) or (foaB [PA3013] and PA3426 and PA4994 and PA5188) or (foaB [PA3013] and PA4330 and PA4435 and PA5188) or (foaB [PA3013] and PA4330 and PA4994 and PA5188) or (faoA [PA3014] and PA3426 and PA3454 and PA4435) or (faoA [PA3014] and PA3426 and PA3454 and PA4994) or (faoA [PA3014] and PA3454 and PA4330 and PA4435) or (faoA [PA3014] and PA3454 and PA4330 and PA4994) or (faoA [PA3014] and PA3454 and PA4435) and PA5188 or (faoA [PA3014] and PA3454 and PA4994) and PA5188 or (PA3426 and PA3454 and PA4435 and PA5188) or (PA3426 and PA3454 and PA4994 and PA5188) or (PA3454 and PA4330 and PA4435 and PA5188) or (PA3454 and PA4330 and PA4994 and PA5188). PROTEIN_ASSOCIATION: (PA0879 or PA1187 or PA1535 or PA2550 or PA4435 or PA4994 or PA2815) and (PA0744 or PA0745 or PA1021 or PA1240 or PA1629 or PA1737 or PA1748 or PA1821 or PA2767 or PA2841 or FaoA or PA3426 or PA4330) and (PA1737 or FaoA or PA5188) and (PA2940 or FoaB or PA3454)
PROTEIN_CLASS: 2.3.1.16|1.1.1.35|4.2.1.17|1.3.8.7|1.3.99.-
SOURCE: Curation
DGR: null
DGR_ERROR: null
KEGG: null
METACYC: null
BIGG: null
IMO1056: null
KEGG_PATHWAY: null
METACYC_PATHWAY: null
MODELSEED_PATHWAY: null
REFERENCES: null

Subsystem: Fatty acid degradation